A KEGG organism pathway
Organism: Microbacterium paraoxydans (Prokaryotes > Bacteria > Actinomycetota > Microbacterium) (part 3 of 6)
Projected from a reference pathway through KEGG orthologs, so not all of it need apply to this organism.

Reaction sequence 42
2) Phenylacetyl-CoA <=> 2-(1,2-Epoxy-1,2-dihydrophenyl)acetyl-CoA. Phenylacetyl-CoA + Oxygen + NADPH + H+ <=> 2-(1,2-Epoxy-1,2-dihydrophenyl)acetyl-CoA + H2O + NADP+ (R09838, EC 1.14.13.149). Catalysed by ring-1,2-phenylacetyl-CoA epoxidase subunit PaaA: paaA (IZR02_04580); ring-1,2-phenylacetyl-CoA epoxidase subunit PaaB: paaB (IZR02_04575); ring-1,2-phenylacetyl-CoA epoxidase subunit PaaC: paaC (IZR02_04570); ring-1,2-phenylacetyl-CoA epoxidase subunit PaaD: paaJ (IZR02_04565); ring-1,2-phenylacetyl-CoA epoxidase subunit PaaE: paaK (IZR02_04560).
3) 2-(1,2-Epoxy-1,2-dihydrophenyl)acetyl-CoA <=> 2-Oxepin-2(3H)-ylideneacetyl-CoA (R09837, EC 5.3.3.18). Catalysed by 2-(1,2-epoxy-1,2-dihydrophenyl)acetyl-CoA isomerase: IZR02_03660.
4) 2-Oxepin-2(3H)-ylideneacetyl-CoA <=> 3-Oxo-5,6-dehydrosuberyl-CoA semialdehyde. 2-Oxepin-2(3H)-ylideneacetyl-CoA + H2O <=> 3-Oxo-5,6-dehydrosuberyl-CoA semialdehyde (R09836, EC 3.3.2.12). Catalysed by oxepin-CoA hydrolase / 3-oxo-5,6-dehydrosuberyl-CoA semialdehyde dehydrogenase: paaZ (IZR02_04635).
5) 3-Oxo-5,6-dehydrosuberyl-CoA semialdehyde <=> 3-Oxo-5,6-dehydrosuberyl-CoA. 3-Oxo-5,6-dehydrosuberyl-CoA semialdehyde + NADP+ + H2O <=> 3-Oxo-5,6-dehydrosuberyl-CoA + NADPH + H+ (R09820, EC 1.2.1.91). Catalysed by oxepin-CoA hydrolase / 3-oxo-5,6-dehydrosuberyl-CoA semialdehyde dehydrogenase: paaZ.
6) 3-Oxo-5,6-dehydrosuberyl-CoA <=> 5-Carboxy-2-pentenoyl-CoA. 3-Oxo-5,6-dehydrosuberyl-CoA + CoA <=> 5-Carboxy-2-pentenoyl-CoA + Acetyl-CoA (R09839, EC 2.3.1.223). Catalysed by 2-(1,2-epoxy-1,2-dihydrophenyl)acetyl-CoA isomerase: IZR02_03660.
7) 5-Carboxy-2-pentenoyl-CoA <=> (3S)-3-Hydroxyadipyl-CoA. 5-Carboxy-2-pentenoyl-CoA + H2O <=> (3S)-3-Hydroxyadipyl-CoA (R06942, EC 4.2.1.17). Catalysed by enoyl-CoA hydratase: IZR02_14735.
8) (3S)-3-Hydroxyadipyl-CoA <=> 3-Oxoadipyl-CoA. (3S)-3-Hydroxyadipyl-CoA + NAD+ <=> 3-Oxoadipyl-CoA + NADH + H+ (R06941, EC 1.1.1.157). Catalysed by 3-hydroxybutyryl-CoA dehydrogenase: IZR02_04640.
9) 3-Oxoadipyl-CoA <=> Succinyl-CoA. Succinyl-CoA + Acetyl-CoA <=> CoA + 3-Oxoadipyl-CoA (R00829, EC 2.3.1.16). Catalysed by acetyl-CoA acyltransferase: IZR02_14695, IZR02_08685.

Reaction sequence 43 (genes listed for only part of it)
1) GTP <=> 2,5-Diamino-6-(5-phospho-D-ribosylamino)pyrimidin-4(3H)-one. GTP + 4 H2O <=> Formate + 2,5-Diamino-6-(5-phospho-D-ribosylamino)pyrimidin-4(3H)-one + 2 Orthophosphate (R00425, EC 3.5.4.25). Catalysed by GTP cyclohydrolase II: IZR02_16155; 3,4-dihydroxy 2-butanone 4-phosphate synthase / GTP cyclohydrolase II: ribA (IZR02_04960).
2) 2,5-Diamino-6-(5-phospho-D-ribosylamino)pyrimidin-4(3H)-one <=> 5-Amino-6-(5'-phosphoribosylamino)uracil. 2,5-Diamino-6-(5-phospho-D-ribosylamino)pyrimidin-4(3H)-one + H2O <=> 5-Amino-6-(5'-phosphoribosylamino)uracil + Ammonia (R03459, EC 3.5.4.26). Catalysed by diaminohydroxyphosphoribosylaminopyrimidine deaminase / 5-amino-6-(5-phosphoribosylamino)uracil reductase: ribD (IZR02_04970).
3) 5-Amino-6-(5'-phosphoribosylamino)uracil <=> 5-Amino-6-(5'-phospho-D-ribitylamino)uracil. 5-Amino-6-(5'-phospho-D-ribitylamino)uracil + NADP+ <=> 5-Amino-6-(5'-phosphoribosylamino)uracil + NADPH + H+ (R03458, EC 1.1.1.193). Catalysed by diaminohydroxyphosphoribosylaminopyrimidine deaminase / 5-amino-6-(5-phosphoribosylamino)uracil reductase: ribD.
4) 5-Amino-6-(5'-phospho-D-ribitylamino)uracil <=> 5-Amino-6-(1-D-ribitylamino)uracil. Reaction R07280. No gene is listed for this step.
5) New starting compound: D-Ribulose 5-phosphate <=> L-3,4-Dihydroxybutan-2-one 4-phosphate. D-Ribulose 5-phosphate <=> L-3,4-Dihydroxybutan-2-one 4-phosphate + Formate (R07281, EC 4.1.99.12). Catalysed by 3,4-dihydroxy 2-butanone 4-phosphate synthase / GTP cyclohydrolase II: ribA.
6) 5-Amino-6-(1-D-ribitylamino)uracil + L-3,4-Dihydroxybutan-2-one 4-phosphate <=> 6,7-Dimethyl-8-(D-ribityl)lumazine. 5-Amino-6-(1-D-ribitylamino)uracil + L-3,4-Dihydroxybutan-2-one 4-phosphate <=> 6,7-Dimethyl-8-(D-ribityl)lumazine + 2 H2O + Orthophosphate (R04457, EC 2.5.1.78). Catalysed by 6,7-dimethyl-8-ribityllumazine synthase: IZR02_04955.
7) 6,7-Dimethyl-8-(D-ribityl)lumazine <=> Riboflavin. 2 6,7-Dimethyl-8-(D-ribityl)lumazine <=> Riboflavin + 5-Amino-6-(1-D-ribitylamino)uracil (R00066, EC 2.5.1.9). Catalysed by riboflavin synthase: IZR02_04965.
8) Riboflavin <=> FMN. ATP + Riboflavin <=> ADP + FMN (R00549, EC 2.7.1.26). Catalysed by riboflavin kinase / FMN adenylyltransferase: IZR02_06720.
9) FMN <=> FAD. ATP + FMN <=> Diphosphate + FAD (R00161, EC 2.7.7.2). Catalysed by riboflavin kinase / FMN adenylyltransferase: IZR02_06720.

Reaction sequence 44 (genes listed for only part of it)
1) L-Glutamyl-tRNA(Glu) <=> (S)-4-Amino-5-oxopentanoate. Reaction R04109 (IZR02_15210), as in step 2 of reaction sequence 40.
2) (S)-4-Amino-5-oxopentanoate <=> 5-Aminolevulinate. Reaction R02272 (IZR02_15150), as in step 3 of reaction sequence 40.
3) 5-Aminolevulinate <=> Porphobilinogen. Reaction R00036 (hemB), as in step 4 of reaction sequence 40.
4) Porphobilinogen <=> Hydroxymethylbilane. Reaction R00084 (hemC), as in step 5 of reaction sequence 40.
5) Hydroxymethylbilane <=> Uroporphyrinogen III. Reaction R03165 (IZR02_15160), as in step 6 of reaction sequence 40.
6) Uroporphyrinogen III <=> Coproporphyrinogen III. Reaction R03197 (hemE), as in step 7 of reaction sequence 40.
7) Coproporphyrinogen III <=> Coproporphyrin III. Coproporphyrinogen III + 3 Oxygen <=> Coproporphyrin III + 3 Hydrogen peroxide (R04178, EC 1.3.3.15). Catalysed by protoporphyrinogen/coproporphyrinogen III oxidase: IZR02_15190.
8) Coproporphyrin III <=> Fe-coproporphyrin III. Fe-coproporphyrin III + 2 H+ <=> Coproporphyrin III + Fe2+ (R11329, EC 4.99.1.9). Catalysed by protoporphyrin/coproporphyrin ferrochelatase: IZR02_07845.
9) Fe-coproporphyrin III <=> Heme. Reaction R11522. No gene is listed for this step.

Reaction sequence 45 (genes listed for only part of it)
1) L-Leucine <=> 4-Methyl-2-oxopentanoate. L-Leucine + 2-Oxoglutarate <=> 4-Methyl-2-oxopentanoate + L-Glutamate (R01090, EC 2.6.1.42). Catalysed by branched-chain amino acid aminotransferase: IZR02_07250.
2) 4-Methyl-2-oxopentanoate + Enzyme N6-(lipoyl)lysine => [Dihydrolipoyllysine-residue (2-methylpropanoyl)transferase] S-(3-methylbutanoyl)dihydrolipoyllysine. 4-Methyl-2-oxopentanoate + Thiamin diphosphate <=> 3-Methyl-1-hydroxybutyl-ThPP + CO2 (R07601, EC 1.2.4.4). Catalysed by 2-oxoisovalerate dehydrogenase E1 component subunit alpha: IZR02_04670, pdhA (IZR02_07930), IZR02_16085; 2-oxoisovalerate dehydrogenase E1 component subunit beta: IZR02_04665, IZR02_07935, IZR02_16080. Then: 3-Methyl-1-hydroxybutyl-ThPP + Enzyme N6-(lipoyl)lysine <=> [Dihydrolipoyllysine-residue (2-methylpropanoyl)transferase] S-(3-methylbutanoyl)dihydrolipoyllysine + Thiamin diphosphate (R07602, EC 1.2.4.4). Catalysed by 2-oxoisovalerate dehydrogenase E1 component subunit alpha: IZR02_04670, pdhA, IZR02_16085; 2-oxoisovalerate dehydrogenase E1 component subunit beta: IZR02_04665, IZR02_07935, IZR02_16080.
3) [Dihydrolipoyllysine-residue (2-methylpropanoyl)transferase] S-(3-methylbutanoyl)dihydrolipoyllysine <=> 3-Methylbutanoyl-CoA + Enzyme N6-(dihydrolipoyl)lysine. 3-Methylbutanoyl-CoA + Enzyme N6-(dihydrolipoyl)lysine <=> CoA + [Dihydrolipoyllysine-residue (2-methylpropanoyl)transferase] S-(3-methylbutanoyl)dihydrolipoyllysine (R04097, EC 2.3.1.168). Catalysed by 2-oxoisovalerate dehydrogenase E2 component (dihydrolipoyl transacylase): IZR02_04660, IZR02_07940, IZR02_16075.
4) Enzyme N6-(dihydrolipoyl)lysine <=> Enzyme N6-(lipoyl)lysine. Reaction R07618 (lpdA), as in step 6 of reaction sequence 1.
5) From the product of step 3: 3-Methylbutanoyl-CoA <=> 3-Methylcrotonyl-CoA. 3-Methylbutanoyl-CoA + FAD <=> 3-Methylcrotonyl-CoA + FADH2 (R04095, EC 1.3.8.7). Catalysed by acyl-CoA dehydrogenase: IZR02_02205.
6) 3-Methylcrotonyl-CoA <=> 3-Methylglutaconyl-CoA. ATP + 3-Methylcrotonyl-CoA + HCO3- <=> ADP + Orthophosphate + 3-Methylglutaconyl-CoA (R04138, EC 6.4.1.4). Catalysed by 3-methylcrotonyl-CoA carboxylase alpha subunit: IZR02_07955; 3-methylcrotonyl-CoA carboxylase beta subunit: IZR02_07950.
7) 3-Methylglutaconyl-CoA <=> (S)-3-Hydroxy-3-methylglutaryl-CoA. Reaction R02085. No gene is listed for this step.
8) (S)-3-Hydroxy-3-methylglutaryl-CoA <=> Acetoacetate. Reaction R01360. No gene is listed for this step.

Reaction sequence 46 (genes listed for only part of it)
1) Oxaloacetate + Propanoyl-CoA <=> 2-Methylcitrate. Reaction R00931. No gene is listed for this step.
2) 2-Methylcitrate <=> 2-Methyl-trans-aconitate. Reaction R11263. No gene is listed for this step.
3) 2-Methyl-trans-aconitate <=> (Z)-But-2-ene-1,2,3-tricarboxylate. Reaction R11264. No gene is listed for this step.
Alternative to steps 2-3: 2-Methylcitrate <=> (Z)-But-2-ene-1,2,3-tricarboxylate. 2-Methylcitrate <=> (Z)-But-2-ene-1,2,3-tricarboxylate + H2O (R04424, EC 4.2.1.79). Catalysed by 2-methylcitrate dehydratase: IZR02_14780.
4) (Z)-But-2-ene-1,2,3-tricarboxylate <=> (2S,3R)-3-Hydroxybutane-1,2,3-tricarboxylate. (2S,3R)-3-Hydroxybutane-1,2,3-tricarboxylate <=> (Z)-But-2-ene-1,2,3-tricarboxylate + H2O (R04425, EC 4.2.1.99). Catalysed by aconitate hydratase A / 2-methylisocitrate dehydratase: IZR02_08725.
5) (2S,3R)-3-Hydroxybutane-1,2,3-tricarboxylate <=> Succinate. (2S,3R)-3-Hydroxybutane-1,2,3-tricarboxylate <=> Pyruvate + Succinate (R00409, EC 4.1.3.30). Catalysed by isocitrate/methylisocitrate lyase: aceA; methylisocitrate lyase: prpB (IZR02_14775).
6) Succinate <=> Fumarate. Reaction R02164 (IZR02_02945, IZR02_11505, IZR02_11510, sdhC, IZR02_11500), as in step 8 of reaction sequence 1.
7) Fumarate <=> (S)-Malate. Reaction R01082 (IZR02_05180), as in step 9 of reaction sequence 1.
8) (S)-Malate <=> Oxaloacetate. Reaction R00342 (IZR02_02460), as in step 10 of reaction sequence 1. Alternatively: Reaction R00361 (IZR02_12535), as in step 10 of reaction sequence 1.

Reaction sequence 47
1) L-Glutamine <=> Carbamoyl phosphate. Reaction R00575 (IZR02_04115, carB, carA), as in step 2 of reaction sequence 15.
2) Carbamoyl phosphate <=> N-Carbamoyl-L-aspartate. Carbamoyl phosphate + L-Aspartate <=> Orthophosphate + N-Carbamoyl-L-aspartate (R01397, EC 2.1.3.2). Catalysed by aspartate carbamoyltransferase catalytic subunit: IZR02_08350.
3) N-Carbamoyl-L-aspartate <=> (S)-Dihydroorotate. (S)-Dihydroorotate + H2O <=> N-Carbamoyl-L-aspartate (R01993, EC 3.5.2.3). Catalysed by dihydroorotase: IZR02_08345.
4) (S)-Dihydroorotate <=> Orotate. (S)-Dihydroorotate + Quinone <=> Orotate + Hydroquinone (R01868, EC 1.3.5.2). Catalysed by dihydroorotate dehydrogenase: IZR02_10205.
5) Orotate + 5-Phospho-alpha-D-ribose 1-diphosphate <=> Orotidine 5'-phosphate. Orotidine 5'-phosphate + Diphosphate <=> Orotate + 5-Phospho-alpha-D-ribose 1-diphosphate (R01870, EC 2.4.2.10). Catalysed by orotate phosphoribosyltransferase: IZR02_15385.
6) Orotidine 5'-phosphate <=> UMP. Orotidine 5'-phosphate <=> UMP + CO2 (R00965, EC 4.1.1.23). Catalysed by orotidine-5'-phosphate decarboxylase: pyrF (IZR02_08325).

Reaction sequence 48 (genes listed for only part of it)
1) D-Fructose 6-phosphate <=> D-Glucosamine 6-phosphate. Reaction R00768. No gene is listed for this step.
2) D-Glucosamine 6-phosphate <=> alpha-D-Glucosamine 1-phosphate. alpha-D-Glucosamine 1-phosphate <=> D-Glucosamine 6-phosphate (R02060, EC 5.4.2.10). Catalysed by phosphoglucosamine mutase: IZR02_03795.
3) alpha-D-Glucosamine 1-phosphate <=> N-Acetyl-alpha-D-glucosamine 1-phosphate. Acetyl-CoA + alpha-D-Glucosamine 1-phosphate <=> CoA + N-Acetyl-alpha-D-glucosamine 1-phosphate (R05332, EC 2.3.1.157). Catalysed by bifunctional UDP-N-acetylglucosamine pyrophosphorylase / glucosamine-1-phosphate N-acetyltransferase: glmU (IZR02_11610).
4) N-Acetyl-alpha-D-glucosamine 1-phosphate <=> UDP-N-acetyl-alpha-D-glucosamine. UTP + N-Acetyl-alpha-D-glucosamine 1-phosphate <=> Diphosphate + UDP-N-acetyl-alpha-D-glucosamine (R00416, EC 2.7.7.23). Catalysed by bifunctional UDP-N-acetylglucosamine pyrophosphorylase / glucosamine-1-phosphate N-acetyltransferase: glmU.
5) UDP-N-acetyl-alpha-D-glucosamine <=> UDP-N-acetyl-3-(1-carboxyvinyl)-D-glucosamine. Phosphoenolpyruvate + UDP-N-acetyl-alpha-D-glucosamine <=> UDP-N-acetyl-3-(1-carboxyvinyl)-D-glucosamine + Orthophosphate (R00660, EC 2.5.1.7). Catalysed by UDP-N-acetylglucosamine 1-carboxyvinyltransferase: murA (IZR02_07375).
6) UDP-N-acetyl-3-(1-carboxyvinyl)-D-glucosamine <=> UDP-N-acetylmuramate. UDP-N-acetylmuramate + NAD+ <=> UDP-N-acetyl-3-(1-carboxyvinyl)-D-glucosamine + NADH + H+ (R03191, EC 1.3.1.98). Catalysed by UDP-N-acetylmuramate dehydrogenase: IZR02_12940. Alternatively: UDP-N-acetylmuramate + NADP+ <=> UDP-N-acetyl-3-(1-carboxyvinyl)-D-glucosamine + NADPH + H+ (R03192, EC 1.3.1.98). Catalysed by UDP-N-acetylmuramate dehydrogenase: IZR02_12940.

Reaction sequence 49 (genes listed for only part of it)
1) Chorismate <=> Isochorismate. Reaction R01717. No gene is listed for this step.
2) Isochorismate <=> 2-Succinyl-5-enolpyruvyl-6-hydroxy-3-cyclohexene-1-carboxylate. Reaction R08165. No gene is listed for this step.
3) 2-Succinyl-5-enolpyruvyl-6-hydroxy-3-cyclohexene-1-carboxylate <=> (1R,6R)-6-Hydroxy-2-succinylcyclohexa-2,4-diene-1-carboxylate. Reaction R08166. No gene is listed for this step.
4) (1R,6R)-6-Hydroxy-2-succinylcyclohexa-2,4-diene-1-carboxylate <=> 2-Succinylbenzoate. 2-Succinylbenzoate + H2O <=> (1R,6R)-6-Hydroxy-2-succinylcyclohexa-2,4-diene-1-carboxylate (R04031, EC 4.2.1.113). Catalysed by o-succinylbenzoate synthase: IZR02_03505.
5) 2-Succinylbenzoate <=> 2-Succinylbenzoyl-CoA. ATP + 2-Succinylbenzoate + CoA <=> AMP + Diphosphate + 2-Succinylbenzoyl-CoA (R04030, EC 6.2.1.26). Catalysed by o-succinylbenzoate---CoA ligase: IZR02_03525.
6) 2-Succinylbenzoyl-CoA <=> 1,4-Dihydroxy-2-naphthoyl-CoA. 2-Succinylbenzoyl-CoA <=> 1,4-Dihydroxy-2-naphthoyl-CoA + H2O (R07263, EC 4.1.3.36). Catalysed by naphthoate synthase: IZR02_03520.
7) 1,4-Dihydroxy-2-naphthoyl-CoA <=> 1,4-Dihydroxy-2-naphthoate. Reaction R07262. No gene is listed for this step.
8) 1,4-Dihydroxy-2-naphthoate + all-trans-Polyprenyl diphosphate <=> Demethylmenaquinol. all-trans-Polyprenyl diphosphate + 1,4-Dihydroxy-2-naphthoate <=> Demethylmenaquinol + Diphosphate + CO2 (R10757, EC 2.5.1.74). Catalysed by 1,4-dihydroxy-2-naphthoate polyprenyltransferase: IZR02_13360.
9) Demethylmenaquinol <=> Menaquinol. Demethylmenaquinol + S-Adenosyl-L-methionine <=> Menaquinol + S-Adenosyl-L-homocysteine (R09736, EC 2.1.1.163). Catalysed by demethylmenaquinone methyltransferase / 2-methoxy-6-polyprenyl-1,4-benzoquinol methylase: IZR02_13280.

Reaction sequence 50 (genes listed for only part of it)
1) D-Glucose 1-phosphate <=> ADP-glucose. ATP + D-Glucose 1-phosphate <=> Diphosphate + ADP-glucose (R00948, EC 2.7.7.27). Catalysed by glucose-1-phosphate adenylyltransferase: IZR02_09175.
2) ADP-glucose <=> Amylose. Reaction R02421. No gene is listed for this step.
3) Amylose <=> Starch (R02110, EC 2.4.1.18). Catalysed by 1,4-alpha-glucan branching enzyme: glgB (IZR02_07680).
4) Starch <=> Maltodextrin. Starch + n H2O <=> (n+1) Maltodextrin (R11261, EC 3.2.1.68). Catalysed by isoamylase: glgX (IZR02_16565).
5) Maltodextrin <=> 1-alpha-D-[(1->4)-alpha-D-Glucosyl](n-1)-alpha-D-glucopyranoside (R01824, EC 5.4.99.15). Catalysed by (1->4)-alpha-D-glucan 1-alpha-D-glucosylmutase: treY (IZR02_16570).
6) 1-alpha-D-[(1->4)-alpha-D-Glucosyl](n-1)-alpha-D-glucopyranoside <=> alpha,alpha-Trehalose. 1-alpha-D-[(1->4)-alpha-D-Glucosyl](n-1)-alpha-D-glucopyranoside + H2O <=> alpha,alpha-Trehalose + Maltodextrin (R11256, EC 3.2.1.141). Catalysed by maltooligosyltrehalose trehalohydrolase: treZ (IZR02_16575).

Reaction sequence 51 (genes listed for only part of it)
1) L-Tryptophan <=> L-Formylkynurenine. L-Tryptophan + Oxygen <=> L-Formylkynurenine (R00678, EC 1.13.11.11). Catalysed by tryptophan 2,3-dioxygenase: IZR02_13635.
2) L-Formylkynurenine <=> L-Kynurenine. Reaction R01959. No gene is listed for this step.
3) L-Kynurenine <=> 3-Hydroxy-L-kynurenine. Reaction R01960. No gene is listed for this step.
4) 3-Hydroxy-L-kynurenine <=> 3-Hydroxyanthranilate. 3-Hydroxy-L-kynurenine + H2O <=> 3-Hydroxyanthranilate + L-Alanine (R02668, EC 3.7.1.3). Catalysed by kynureninase: IZR02_13645.
5) 3-Hydroxyanthranilate <=> 2-Amino-3-carboxymuconate semialdehyde. Reaction R02665. No gene is listed for this step.
6) 2-Amino-3-carboxymuconate semialdehyde <=> Quinolinate. Quinolinate + H2O <=> 2-Amino-3-carboxymuconate semialdehyde (R04293). Non-enzymatic.
7) Quinolinate <=> Nicotinate D-ribonucleotide. Reaction R03348 (IZR02_05380), as in step 3 of reaction sequence 19.
8) Nicotinate D-ribonucleotide <=> Deamino-NAD+. Reaction R03005 (IZR02_09675), as in step 4 of reaction sequence 19.
9) Deamino-NAD+ <=> NAD+. Reaction R00189 (nadE), as in step 5 of reaction sequence 19.

Reaction sequence 52 (genes listed for only part of it)
1) D-Glucuronate <=> D-Fructuronate. Reaction R01482. No gene is listed for this step.
2) D-Fructuronate <=> D-Mannonate. D-Mannonate + NAD+ <=> D-Fructuronate + NADH + H+ (R02454, EC 1.1.1.57). Catalysed by fructuronate reductase: IZR02_01200.
3) D-Mannonate <=> 2-Dehydro-3-deoxy-D-gluconate. D-Mannonate <=> 2-Dehydro-3-deoxy-D-gluconate + H2O (R05606, EC 4.2.1.8). Catalysed by mannonate dehydratase: IZR02_01150.
4) 2-Dehydro-3-deoxy-D-gluconate <=> 2-Dehydro-3-deoxy-6-phospho-D-gluconate. ATP + 2-Dehydro-3-deoxy-D-gluconate <=> ADP + 2-Dehydro-3-deoxy-6-phospho-D-gluconate (R01541, EC 2.7.1.45). Catalysed by 2-dehydro-3-deoxygluconokinase: IZR02_03610, IZR02_14245.
5) 2-Dehydro-3-deoxy-6-phospho-D-gluconate <=> Pyruvate + D-Glyceraldehyde 3-phosphate. 2-Dehydro-3-deoxy-6-phospho-D-gluconate <=> D-Glyceraldehyde 3-phosphate + Pyruvate (R05605, EC 4.1.2.14). Catalysed by 2-dehydro-3-deoxyphosphogluconate aldolase / (4S)-4-hydroxy-2-oxoglutarate aldolase: IZR02_15065.

Reaction sequence 53 (genes listed for only part of it)
1) Acetyl-CoA <=> Malonyl-CoA. ATP + Acetyl-CoA + HCO3- <=> ADP + Orthophosphate + Malonyl-CoA (R00742, EC 6.4.1.2). Catalysed by acetyl-CoA/propionyl-CoA/long-chain acyl-CoA carboxylase, biotin carboxylase, biotin carboxyl carrier protein: IZR02_01940, IZR02_11380.
2) Malonyl-CoA <=> Malonyl-[acyl-carrier protein]. Malonyl-CoA + Acyl-carrier protein <=> CoA + Malonyl-[acyl-carrier protein] (R01626, EC 2.3.1.39). Catalysed by [acyl-carrier-protein] S-malonyltransferase: IZR02_09105.
3) From the substrate of step 1: Acetyl-CoA <=> Acetyl-[acyl-carrier protein]. Reaction R01624. No gene is listed for this step.
4) Acetyl-[acyl-carrier protein] + Malonyl-[acyl-carrier protein] <=> Acetoacetyl-[acp]. Acetyl-[acyl-carrier protein] + Malonyl-[acyl-carrier protein] <=> Acetoacetyl-[acp] + CO2 + Acyl-carrier protein (R04355, EC 2.3.1.179). Catalysed by 3-oxoacyl-[acyl-carrier-protein] synthase II: IZR02_09120.
Alternative to steps 3-4: Acetyl-CoA + Malonyl-[acyl-carrier protein] <=> Acetoacetyl-[acp]. Acetyl-CoA + Malonyl-[acyl-carrier protein] <=> Acetoacetyl-[acp] + CoA + CO2 (R10707, EC 2.3.1.180). Catalysed by 3-oxoacyl-[acyl-carrier-protein] synthase III: IZR02_09110.

Reaction sequence 54
1) L-Ornithine <=> L-Glutamate 5-semialdehyde. L-Ornithine + 2-Oxoglutarate <=> L-Glutamate 5-semialdehyde + L-Glutamate (R00667, EC 2.6.1.13). Catalysed by ornithine--oxo-acid transaminase: rocD (IZR02_14655).
2) L-Glutamate 5-semialdehyde <=> (S)-1-Pyrroline-5-carboxylate. L-Glutamate 5-semialdehyde <=> (S)-1-Pyrroline-5-carboxylate + H2O (R03314). Non-enzymatic.
3) (S)-1-Pyrroline-5-carboxylate <=> L-Proline. L-Proline + NAD+ <=> (S)-1-Pyrroline-5-carboxylate + NADH + H+ (R01248, EC 1.5.1.2). Catalysed by pyrroline-5-carboxylate reductase: IZR02_03320. Alternatively: Reaction R01251 (IZR02_03320), as in step 4 of reaction sequence 33.
4) L-Proline <=> (S)-1-Pyrroline-5-carboxylate. Reaction R01253 (IZR02_14680, IZR02_15430), as in step 1 of reaction sequence 37.

Reaction sequence 55 (genes listed for only part of it)
1) AMP <=> IMP. Reaction R00181. No gene is listed for this step.
2) IMP <=> Inosine. IMP + H2O <=> Inosine + Orthophosphate (R01126, EC 3.1.3.5). Catalysed by 5'-nucleotidase: IZR02_15310.
3) From the substrate of step 1: AMP <=> Adenosine. AMP + H2O <=> Adenosine + Orthophosphate (R00183, EC 3.1.3.5). Catalysed by 5'-nucleotidase: IZR02_15310.
4) Adenosine <=> Inosine. Adenosine + H2O <=> Inosine + Ammonia (R01560, EC 3.5.4.4). Catalysed by adenosine deaminase: IZR02_11455.
5) Inosine <=> Hypoxanthine. Inosine + Orthophosphate <=> Hypoxanthine + alpha-D-Ribose 1-phosphate (R01863, EC 2.4.2.1). Catalysed by purine-nucleoside phosphorylase: IZR02_11390; purine-nucleoside phosphorylase: deoD (IZR02_01615).
6) Hypoxanthine <=> Xanthine. Reaction R01768 or R01769. No gene is listed for this step.
7) Xanthine <=> Urate. Reaction R02103 or R02107. No gene is listed for this step.

Reaction sequence 56 (genes listed for only part of it)
1) Decaprenol phosphate + UDP-N-acetyl-D-glucosamine <=> GlcNAc-pyrophosphoryldecaprenol. UDP-N-acetyl-D-glucosamine + Decaprenol phosphate <=> UMP + GlcNAc-pyrophosphoryldecaprenol (R12075, EC 2.7.8.35). Catalysed by UDP-GlcNAc:undecaprenyl-phosphate/decaprenyl-phosphate GlcNAc-1-phosphate transferase: IZR02_06505.
2) GlcNAc-pyrophosphoryldecaprenol + dTDP-L-rhamnose <=> Rhamnosyl-N-acetyl-glucosaminyl-decaprenyl diphosphate. Reaction R12077. No gene is listed for this step.
3) Rhamnosyl-N-acetyl-glucosaminyl-decaprenyl diphosphate + UDP-alpha-D-galactofuranose <=> Glycolipid 3. UDP-alpha-D-galactofuranose + Rhamnosyl-N-acetyl-glucosaminyl-decaprenyl diphosphate <=> UDP + Glycolipid 3 (R12078, EC 2.4.1.287). Catalysed by rhamnopyranosyl-N-acetylglucosaminyl-diphospho-decaprenol beta-1,3/1,4-galactofuranosyltransferase: IZR02_05890.
4) Glycolipid 3 <=> Glycolipid 4. UDP-alpha-D-galactofuranose + Glycolipid 3 <=> UDP + Glycolipid 4 (R12079, EC 2.4.1.287). Catalysed by rhamnopyranosyl-N-acetylglucosaminyl-diphospho-decaprenol beta-1,3/1,4-galactofuranosyltransferase: IZR02_05890.
5) Glycolipid 4 <=> Glycolipid 5. UDP-alpha-D-galactofuranose + Glycolipid 4 <=> UDP + Glycolipid 5 (R12080, EC 2.4.1.288). Catalysed by galactofuranosylgalactofuranosylrhamnosyl-N-acetylglucosaminyl-diphospho-decaprenol beta-1,5/1,6-galactofuranosyltransferase: IZR02_05895.

Reaction sequence 57 (genes listed for only part of it)
1) Chorismate <=> Anthranilate. Reaction R00985 or R00986. No gene is listed for this step.
2) Anthranilate <=> N-(5-Phospho-D-ribosyl)anthranilate. Reaction R01073. No gene is listed for this step.
3) N-(5-Phospho-D-ribosyl)anthranilate <=> 1-(2-Carboxyphenylamino)-1-deoxy-D-ribulose 5-phosphate (R03509, EC 5.3.1.24). Catalysed by phosphoribosyl isomerase A: priA.
4) 1-(2-Carboxyphenylamino)-1-deoxy-D-ribulose 5-phosphate <=> Indoleglycerol phosphate. 1-(2-Carboxyphenylamino)-1-deoxy-D-ribulose 5-phosphate <=> Indoleglycerol phosphate + CO2 + H2O (R03508, EC 4.1.1.48). Catalysed by indole-3-glycerol phosphate synthase: trpC (IZR02_08255).
5) Indoleglycerol phosphate <=> L-Tryptophan. L-Serine + Indoleglycerol phosphate <=> L-Tryptophan + D-Glyceraldehyde 3-phosphate + H2O (R02722, EC 4.2.1.20). Catalysed by tryptophan synthase alpha chain: IZR02_08245; tryptophan synthase beta chain: trpB (IZR02_08250).

Reaction sequence 58
1) Chorismate <=> Prephenate (R01715, EC 5.4.99.5). Catalysed by chorismate mutase: IZR02_00715.
2) Prephenate <=> Phenylpyruvate. Prephenate <=> Phenylpyruvate + H2O + CO2 (R01373, EC 4.2.1.51). Catalysed by prephenate dehydratase: pheA (IZR02_14480).
3) Phenylpyruvate <=> L-Phenylalanine. L-Phenylalanine + 2-Oxoglutarate <=> Phenylpyruvate + L-Glutamate (R00694, EC 2.6.1.1, 2.6.1.9). Catalysed by aspartate aminotransferase: IZR02_12910; histidinol-phosphate aminotransferase: IZR02_10845, hisC, IZR02_16090.

Reaction sequence 59
1) Chorismate <=> Prephenate. Reaction R01715 (IZR02_00715), as in step 1 of reaction sequence 58.
2) Prephenate <=> 3-(4-Hydroxyphenyl)pyruvate. Prephenate + NAD+ <=> 3-(4-Hydroxyphenyl)pyruvate + CO2 + NADH + H+ (R01728, EC 1.3.1.12). Catalysed by prephenate dehydrogenase: IZR02_10590.
3) 3-(4-Hydroxyphenyl)pyruvate <=> L-Tyrosine. L-Tyrosine + 2-Oxoglutarate <=> 3-(4-Hydroxyphenyl)pyruvate + L-Glutamate (R00734, EC 2.6.1.1, 2.6.1.9). Catalysed by aspartate aminotransferase: IZR02_12910; histidinol-phosphate aminotransferase: IZR02_10845, hisC, IZR02_16090.

Reaction sequence 60 (genes listed for only part of it)
1) Tetrahydrofolate <=> 5,10-Methylenetetrahydrofolate. 5,10-Methylenetetrahydrofolate + Glycine + H2O <=> Tetrahydrofolate + L-Serine (R00945, EC 2.1.2.1). Catalysed by glycine hydroxymethyltransferase: IZR02_04445.
2) 5,10-Methylenetetrahydrofolate <=> 5,10-Methenyltetrahydrofolate. 5,10-Methylenetetrahydrofolate + NADP+ <=> 5,10-Methenyltetrahydrofolate + NADPH (R01220, EC 1.5.1.5). Catalysed by methylenetetrahydrofolate dehydrogenase (NADP+) / methenyltetrahydrofolate cyclohydrolase: IZR02_04450.
3) 5,10-Methenyltetrahydrofolate <=> 10-Formyltetrahydrofolate. 5,10-Methenyltetrahydrofolate + H2O <=> 10-Formyltetrahydrofolate + H+ (R01655, EC 3.5.4.9). Catalysed by methylenetetrahydrofolate dehydrogenase (NADP+) / methenyltetrahydrofolate cyclohydrolase: IZR02_04450.
4) 10-Formyltetrahydrofolate <=> Tetrahydrofolate. Reaction R00943. No gene is listed for this step.

Reaction sequence 61 (genes listed for only part of it)
1) 3,4-Dihydroxyphenylacetate <=> 2-Hydroxy-5-carboxymethylmuconate semialdehyde. Reaction R03303. No gene is listed for this step.
2) 2-Hydroxy-5-carboxymethylmuconate semialdehyde <=> 5-Carboxymethyl-2-hydroxymuconate. 2-Hydroxy-5-carboxymethylmuconate semialdehyde + NAD+ + H2O <=> 5-Carboxymethyl-2-hydroxymuconate + NADH + H+ (R04418, EC 1.2.1.60). Catalysed by 5-carboxymethyl-2-hydroxymuconic-semialdehyde dehydrogenase: hpaE (IZR02_04480).
3) 5-Carboxymethyl-2-hydroxymuconate <=> 5-Carboxy-2-oxohept-3-enedioate. Reaction R04379. No gene is listed for this step.
4) 5-Carboxy-2-oxohept-3-enedioate <=> 2-Hydroxyhepta-2,4-dienedioate. 5-Carboxy-2-oxohept-3-enedioate <=> 2-Hydroxyhepta-2,4-dienedioate + CO2 (R04380, EC 4.1.1.68). Catalysed by 5-oxopent-3-ene-1,2,5-tricarboxylate decarboxylase / 2-hydroxyhepta-2,4-diene-1,7-dioate isomerase: IZR02_04490.
5) 2-Hydroxyhepta-2,4-dienedioate <=> 2-Oxohept-3-enedioate. 2-Oxohept-3-enedioate <=> 2-Hydroxyhepta-2,4-dienedioate (R04134, EC 5.3.3.-). Catalysed by 5-oxopent-3-ene-1,2,5-tricarboxylate decarboxylase / 2-hydroxyhepta-2,4-diene-1,7-dioate isomerase: IZR02_04490.

Reaction sequence 62 (genes listed for only part of it)
1) Pyruvate <=> (R)-2-Methylmalate. Reaction R07399. No gene is listed for this step.
2) (R)-2-Methylmalate <=> 2-Methylmaleate. (R)-2-Methylmalate <=> 2-Methylmaleate + H2O (R03896, EC 4.2.1.35). Catalysed by 3-isopropylmalate/(R)-2-methylmalate dehydratase large subunit: leuC; 3-isopropylmalate/(R)-2-methylmalate dehydratase small subunit: leuD.
3) 2-Methylmaleate <=> D-erythro-3-Methylmalate. 2-Methylmaleate + H2O <=> D-erythro-3-Methylmalate (R03898, EC 4.2.1.35). Catalysed by 3-isopropylmalate/(R)-2-methylmalate dehydratase large subunit: leuC; 3-isopropylmalate/(R)-2-methylmalate dehydratase small subunit: leuD.
4) D-erythro-3-Methylmalate <=> 2-Oxobutanoate. 2-Oxobutanoate + CO2 + NADH + H+ <=> D-erythro-3-Methylmalate + NAD+ (R00994, EC 1.1.1.85). Catalysed by 3-isopropylmalate dehydrogenase: IZR02_07245.

Reaction sequence 63 (genes listed for only part of it)
1) L-Methionine <=> S-Adenosyl-L-methionine. Orthophosphate + Diphosphate + S-Adenosyl-L-methionine <=> ATP + L-Methionine + H2O (R00177, EC 2.5.1.6). Catalysed by S-adenosylmethionine synthetase: IZR02_08310.
2) S-Adenosyl-L-methionine <=> S-Adenosyl-L-homocysteine. Reaction R04858. No gene is listed for this step.
3) S-Adenosyl-L-homocysteine <=> L-Homocysteine. Reaction R00192. No gene is listed for this step.
4) L-Serine + L-Homocysteine <=> L-Cystathionine. L-Serine + L-Homocysteine <=> L-Cystathionine + H2O (R01290, EC 4.2.1.22). Catalysed by cystathionine beta-synthase: IZR02_12680.

Reaction sequence 64 (genes listed for only part of it)
1) GMP <=> Guanosine. GMP + H2O <=> Guanosine + Orthophosphate (R01227, EC 3.1.3.5). Catalysed by 5'-nucleotidase: IZR02_15310.
2) Guanosine <=> Guanine. Guanosine + Orthophosphate <=> Guanine + alpha-D-Ribose 1-phosphate (R02147, EC 2.4.2.1). Catalysed by purine-nucleoside phosphorylase: IZR02_11390; purine-nucleoside phosphorylase: deoD.
3) Guanine <=> Xanthine. Reaction R01676. No gene is listed for this step.
4) Xanthine <=> Urate. Reaction R02103 or R02107. No gene is listed for this step.

Further reactions
Acetoacetyl-[acp] <=> (3R)-3-Hydroxybutanoyl-[acyl-carrier protein]. (3R)-3-Hydroxybutanoyl-[acyl-carrier protein] + NADP+ <=> Acetoacetyl-[acp] + NADPH + H+ (R04533, EC 1.1.1.100). Catalysed by 3-oxoacyl-[acyl-carrier protein] reductase: IZR02_01095, IZR02_01120, IZR02_04815, IZR02_09190.
Butyryl-[acp] + Malonyl-[acyl-carrier protein] <=> 3-Oxohexanoyl-[acp]. Butyryl-[acp] + Malonyl-[acyl-carrier protein] <=> 3-Oxohexanoyl-[acp] + CO2 + Acyl-carrier protein (R04952, EC 2.3.1.179). Catalysed by 3-oxoacyl-[acyl-carrier-protein] synthase II: IZR02_09120.
3-Oxohexanoyl-[acp] <=> (3R)-3-Hydroxyhexanoyl-[acyl-carrier protein]. (3R)-3-Hydroxyhexanoyl-[acyl-carrier protein] + NADP+ <=> 3-Oxohexanoyl-[acp] + NADPH + H+ (R04953, EC 1.1.1.100). Catalysed by 3-oxoacyl-[acyl-carrier protein] reductase: IZR02_01095, IZR02_01120, IZR02_04815, IZR02_09190.
Hexanoyl-[acp] + Malonyl-[acyl-carrier protein] <=> 3-Oxooctanoyl-[acp]. Hexanoyl-[acp] + Malonyl-[acyl-carrier protein] <=> 3-Oxooctanoyl-[acp] + CO2 + Acyl-carrier protein (R04957, EC 2.3.1.179). Catalysed by 3-oxoacyl-[acyl-carrier-protein] synthase II: IZR02_09120.
3-Oxooctanoyl-[acp] <=> (3R)-3-Hydroxyoctanoyl-[acyl-carrier protein]. (3R)-3-Hydroxyoctanoyl-[acyl-carrier protein] + NADP+ <=> 3-Oxooctanoyl-[acp] + NADPH + H+ (R04536, EC 1.1.1.100). Catalysed by 3-oxoacyl-[acyl-carrier protein] reductase: IZR02_01095, IZR02_01120, IZR02_04815, IZR02_09190.
Octanoyl-[acp] + Malonyl-[acyl-carrier protein] <=> 3-Oxodecanoyl-[acp]. Octanoyl-[acp] + Malonyl-[acyl-carrier protein] <=> 3-Oxodecanoyl-[acp] + CO2 + Acyl-carrier protein (R04960, EC 2.3.1.179). Catalysed by 3-oxoacyl-[acyl-carrier-protein] synthase II: IZR02_09120.
3-Oxodecanoyl-[acp] <=> (3R)-3-Hydroxydecanoyl-[acyl-carrier protein]. (3R)-3-Hydroxydecanoyl-[acyl-carrier protein] + NADP+ <=> 3-Oxodecanoyl-[acp] + NADPH (R04534, EC 1.1.1.100). Catalysed by 3-oxoacyl-[acyl-carrier protein] reductase: IZR02_01095, IZR02_01120, IZR02_04815, IZR02_09190.
Decanoyl-[acp] + Malonyl-[acyl-carrier protein] <=> 3-Oxododecanoyl-[acp]. Decanoyl-[acp] + Malonyl-[acyl-carrier protein] <=> 3-Oxododecanoyl-[acp] + CO2 + Acyl-carrier protein (R04963, EC 2.3.1.179). Catalysed by 3-oxoacyl-[acyl-carrier-protein] synthase II: IZR02_09120.
3-Oxododecanoyl-[acp] <=> (3R)-3-Hydroxydodecanoyl-[acyl-carrier protein]. (3R)-3-Hydroxydodecanoyl-[acyl-carrier protein] + NADP+ <=> 3-Oxododecanoyl-[acp] + NADPH + H+ (R04964, EC 1.1.1.100). Catalysed by 3-oxoacyl-[acyl-carrier protein] reductase: IZR02_01095, IZR02_01120, IZR02_04815, IZR02_09190.
Dodecanoyl-[acyl-carrier protein] + Malonyl-[acyl-carrier protein] <=> 3-Oxotetradecanoyl-[acp]. Dodecanoyl-[acyl-carrier protein] + Malonyl-[acyl-carrier protein] <=> 3-Oxotetradecanoyl-[acp] + CO2 + Acyl-carrier protein (R04726, EC 2.3.1.179). Catalysed by 3-oxoacyl-[acyl-carrier-protein] synthase II: IZR02_09120.

Name of this pathway: Metabolic pathways - Microbacterium paraoxydans
KEGG pathway mpao01100
